# Streptomycin biosynthesis - Pasteurella multocida subsp. multocida 3480
KEGG pathway pul00521
Organism: Pasteurella multocida subsp. multocida 3480 (Prokaryotes > Bacteria > other Gammaproteobacteria > Pasteurella)
Projected from a reference pathway through KEGG orthologs, so not all of it need apply to this organism.
Class: Metabolism > Biosynthesis of other secondary metabolites

Streptomycin is an aminocyclitol-aminoglycoside antibiotic produced by Streptomyces griseus. Streptomycin consists of aminocyclitol (streptidine), 6-deoxyhexose (streptose), and N-methyl-L-glucosamine moieties, which are formed by independent biosynthetic pathways. All of the moieties are derived from D-glucose. The streptidine moiety is synthesized via myo-inositol, which is then oxidized at C-1 and transaminated to give scyllo-inosamine. After phosphorylation, the compound is transamidinated by arginine. The same procedure is repeated at the C-3 position. The streptose moiety is made from D-glucose via a dTDP-glucose pathway. The exact biosynthetic route for the N-methyl-L-glucosamine moiety is unknown, though the biosynthetic gene cluster have been proposed.

[Reactions]
dTDP-glucose => dTDP-4-oxo-6-deoxy-D-glucose. dTDP-glucose <=> dTDP-4-oxo-6-deoxy-D-glucose + H2O (R06513, EC 4.2.1.46). Catalysed by dTDP-glucose 4,6-dehydratase: NT08PM_0196.
1D-myo-Inositol 3-phosphate => myo-Inositol. 1D-myo-Inositol 3-phosphate + H2O <=> myo-Inositol + Orthophosphate (R01187, EC 3.1.3.25). Catalysed by myo-inositol-1(or 4)-monophosphatase: NT08PM_1004.

[Compounds on the reference map, across all species]
D-Glucose; D-Glucose 6-phosphate; D-Glucose 1-phosphate; myo-Inositol; Streptomycin; dTDP-4-dehydro-beta-L-rhamnose; 2,4,6/3,5-Pentahydroxycyclohexanone; dTDP-glucose; Streptidine 6-phosphate; Streptomycin 6-phosphate; 1-Amino-1-deoxy-scyllo-inositol; Dihydrostreptomycin 6-phosphate; 1-Amino-1-deoxy-scyllo-inositol 4-phosphate; 1-Guanidino-1-deoxy-scyllo-inositol 4-phosphate; 1D-1-Guanidino-3-amino-1,3-dideoxy-scyllo-inositol; dTDP-L-rhamnose; dTDP-L-dihydrostreptose; 1D-myo-Inositol 3-phosphate; 1-Guanidino-1-deoxy-scyllo-inositol; 1D-1-Guanidino-1-deoxy-3-dehydro-scyllo-inositol; O-(1->4)-alpha-L-Dihydrostreptosyl-streptidine 6-phosphate; NDP-N-methyl-L-glucosamine; N1-Amidinostreptamine 6-phosphate; dTDP-4-oxo-6-deoxy-D-glucose

[Drugs]
Streptomycin (INN)
